R_intestinalis_L182 (cumbof/muODE): ppGpp biosynthesis
Organism: an organism or community that the file does not name
16 reactions and 2 genes.

reaction | equation | compartment | EC | gene rule | PMID
rxn00107_c0: ATP:2'-deoxy-5-hydroxymethylcytidine-5'-diphosphate phosphotransferase | ATP + 2'-Deoxy-5-hydroxymethylcytidine-5'-diphosphate ⇌ ADP + 2'-Deoxy-5-hydroxymethylcytidine-5'-triphosphate | cytosol | 2.7.4.6 | LR027880_1_3524 | -
rxn00117_c0: ATP:UDP phosphotransferase | ATP + UDP ⇌ ADP + UTP | cytosol | 2.7.4.6 | LR027880_1_3524 | -
rxn00237_c0: ATP:GDP phosphotransferase | ATP + GDP ⇌ ADP + GTP | cytosol | 2.7.4.6 | LR027880_1_3524 | -
rxn00238_c0: ATP:nucleoside-diphosphate phosphotransferase | ATP + NDP ⇌ ADP + NTP | cytosol | 2.7.4.6 | LR027880_1_3524 | -
rxn00303_c0: ATP:GTP 3'-diphosphotransferase | ATP + GTP → 2 H+ + AMP + Guanosine 5'-triphosphate,3'-diphosphate | cytosol | 2.7.6.5 | LR027880_1_3114 | -
rxn02449_c0: Guanosine 3'-diphosphate 5'-triphosphate 5'-phosphohydrolase | H2O + Guanosine 5'-triphosphate,3'-diphosphate → Phosphate + H+ + Guanosine 3',5'-bis(diphosphate) | cytosol | 3.6.1.40 | - | -
rxn00242_c0: guanosine-3',5'-bis(diphosphate) 3'-diphosphohydrolase | H2O + Guanosine 3',5'-bis(diphosphate) → PPi + GDP | cytosol | 3.1.7.2 | LR027880_1_3114 | -
rxn00409_c0: ATP:CDP phosphotransferase | ATP + CDP ⇌ ADP + CTP | cytosol | 2.7.4.6 | LR027880_1_3524 | -
rxn00515_c0: ATP:IDP phosphotransferase | ATP + IDP ⇌ ADP + ITP | cytosol | 2.7.4.6 | LR027880_1_3524 | -
rxn00839_c0: ATP:dADP phosphotransferase | ATP + dADP ⇌ ADP + dATP | cytosol | 2.7.4.6 | LR027880_1_3524 | -
rxn01353_c0: ATP:dGDP phosphotransferase | ATP + dGDP ⇌ ADP + dGTP | cytosol | 2.7.4.6 | LR027880_1_3524 | -
rxn01512_c0: ATP:dTDP phosphotransferase | ATP + dTDP ⇌ ADP + TTP | cytosol | 2.7.4.6 | LR027880_1_3524 | -
rxn01673_c0: ATP:dCDP phosphotransferase | ATP + dCDP ⇌ ADP + dCTP | cytosol | 2.7.4.6 | LR027880_1_3524 | -
rxn01678_c0: ATP:dUDP phosphotransferase | ATP + dUDP ⇌ ADP + dUTP | cytosol | 2.7.4.6 | LR027880_1_3524 | -
rxn02517_c0: ATP:dIDP phosphotransferase | ATP + dIDP ⇌ ADP + dITP | cytosol | 2.7.4.6 | LR027880_1_3524 | -
rxn08598_c0: GDP diphosphokinase | ATP + GDP → 2 H+ + AMP + Guanosine 3',5'-bis(diphosphate) | cytosol | 2.7.6.5 | LR027880_1_3114 | -

Genes: LR027880_1_3524, LR027880_1_3114